Quorum sensing - Duncaniella sp. C9
KEGG pathway duq02024
Organism: Duncaniella sp. C9 (Prokaryotes > Bacteria > Bacteroidota > Duncaniella)
The steps and any description are KEGG's general ones. This genome's genes are matched to them by orthology.
Only part of this genome's gene assignments is listed here.
Class: Cellular Processes > Cellular community - prokaryotes

Genes
- secA (E7745_01510): preprotein translocase subunit SecA [K03070; EC 7.4.2.8]
- secE (E7745_01700): preprotein translocase subunit SecE [K03073]
- secG (E7745_04105): preprotein translocase subunit SecG [K03075]
- secY (E7745_13505): preprotein translocase subunit SecY [K03076]
- ftsY (E7745_10830): fused signal recognition particle receptor [K03110]
- yajC (E7745_07595): preprotein translocase subunit YajC [K03210]
- yidC (E7745_03360): YidC/Oxa1 family membrane protein insertase [K03217]
- ribD (E7745_12790): diaminohydroxyphosphoribosylaminopyrimidine deaminase / 5-amino-6-(5-phosphoribosylamino)uracil reductase [K11752; EC 3.5.4.26, 1.1.1.193]
- secD (E7745_00725): SecD/SecF fusion protein [K12257]
- E7745_04045: TolC family protein [K18139]
